Lipopolysaccharide biosynthesis in Yersinia enterocolitica FORC 002
Subsystem of AGORA2 Yersinia enterocolitica FORC 002, a genome-scale metabolic model of Yersinia enterocolitica FORC 002, version 2.01. It holds 30 reactions and 17 genes.

1. 3-deoxy-D-manno-octulosonic-acid 8-phosphate synthease, reversible (KDOPSr), EC 2.5.1.55
   D-Arabinose 5-phosphate + H2O + Phosphoenolpyruvate <-> 3-Deoxy-D-manno-octulosonate 8-phosphate + phosphate  (cytosol)
   Genes: Yersinia_enterocolitica_FORC_002__.RAST.CDS.2426

2. 3-deoxy-manno-octulosonate-8-phosphatase (KDOPP), EC 3.1.3.45
   H2O + 3-Deoxy-D-manno-octulosonate 8-phosphate -> 3-Deoxy-D-manno-2-octulosonate + phosphate  (cytosol)
   Genes: Yersinia_enterocolitica_FORC_002__.RAST.CDS.3928

3. 3-deoxy-manno-octulosonate cytidylyltransferase (KDOCT2), EC 2.7.7.38
   CTP + 3-Deoxy-D-manno-2-octulosonate -> CMP-3-deoxy-D-manno-octulosonate + Diphosphate  (cytosol)
   Genes: Yersinia_enterocolitica_FORC_002__.RAST.CDS.2720

4. 3-deoxy-D-manno-octulosonic acid transferase (CDOSKT), EC 2.4.99.13
   CMP-3-deoxy-D-manno-octulosonate + KDO-lipid IV(A) <-> CMP + H+ + KDO(2)-lipid IV(A)  (cytosol)

5. Endotoxin Synthesis (lauroyl transferase) (EDTXS1), EC 2.3.1.-
   Dodecanoyl-ACP (n-C12:0ACP) + KDO(2)-lipid IV(A) -> acyl carrier protein + KDO(2)-lipid IV(A) with laurate  (cytosol)
   Genes: Yersinia_enterocolitica_FORC_002__.RAST.CDS.2388 or Yersinia_enterocolitica_FORC_002__.RAST.CDS.2652 or Yersinia_enterocolitica_FORC_002__.RAST.CDS.4032

6. Endotoxin Synthesis (myristoyl transferase) (EDTXS2), EC 2.3.1.-
   KDO(2)-lipid IV(A) with laurate + Myristoyl-ACP (n-C14:0ACP) -> acyl carrier protein + KDO(2)-lipid (A)  (cytosol)

7. heptosyltransferase I (LPS core synthesis) (HEPT1), EC 2.4.1.-
   ADP-L-glycero-D-manno-heptose + KDO(2)-lipid (A) -> ADP + H+ + heptosyl-kdo2-lipidA  (cytosol)
   Genes: Yersinia_enterocolitica_FORC_002__.RAST.CDS.66

8. heptosyltransferase II (LPS core synthesis) (HEPT2), EC 2.4.1.-
   ADP-L-glycero-D-manno-heptose + heptosyl-kdo2-lipidA -> ADP + H+ + heptosyl-heptosyl-kdo2-lipidA  (cytosol)
   Genes: Yersinia_enterocolitica_FORC_002__.RAST.CDS.67

9. LPS heptose kinase I (LPS core synthesis) (HEPK1), EC 2.7.1.166
   ATP + heptosyl-heptosyl-kdo2-lipidA -> ADP + H+ + phospho-heptosyl-heptosyl-kdo2-lipidA  (cytosol)

10. heptosyltransferase III (LPS core synthesis) (HEPT3), EC 2.4.1.-
   ADP-L-glycero-D-manno-heptose + phospho-heptosyl-heptosyl-kdo2-lipidA -> ADP + H+ + heptosyl-phospho-heptosyl-heptosyl-kdo2-lipidA  (cytosol)
   Genes: Yersinia_enterocolitica_FORC_002__.RAST.CDS.576

11. LPS heptose kinase II (LPS core synthesis) (HEPK2), EC 2.7.1.167
   ATP + heptosyl-phospho-heptosyl-heptosyl-kdo2-lipidA -> ADP + H+ + phospho-heptosyl-phospho-heptosyl-heptosyl-kdo2-lipidA  (cytosol)

12. 3-deoxy-D-manno-octulosonic acid transferase III (LPS core biosynthesis) (MOAT3C), EC 2.4.99.12
   CMP-3-deoxy-D-manno-octulosonate + phospho-heptosyl-phospho-heptosyl-heptosyl-kdo2-lipidA -> CMP + H+ + kdo-phospho-heptosyl-phospho-heptosyl-heptosyl-kdo2-lipidA  (cytosol)

13. rhamnosyltransferase I (LPS core biosynthesis) (RHAT1), EC 2.4.1.-
   dTDP-L-rhamnose + kdo-phospho-heptosyl-phospho-heptosyl-heptosyl-kdo2-lipidA -> dTDP + H+ + inner core oligosaccharide lipid A (E coli)  (cytosol)

14. glucosyltransferase I (LPS core synthesis) (GLCTR1), EC 2.4.1.-
   inner core oligosaccharide lipid A (E coli) + UDPglucose -> glucosyl-inner core oligosaccharide lipid A + H+ + UDP  (cytosol)

15. galactosyltransferase I (LPS core synthesis) (GALT1), EC 2.4.1.-
   glucosyl-inner core oligosaccharide lipid A + UDPglucose -> galactosyl-glucosyl-inner core oligosaccharide lipid A + H+ + UDP  (cytosol)

16. glucosyltransferase II (LPS core synthesis) (GLCTR2), EC 2.4.1.-
   galactosyl-glucosyl-inner core oligosaccharide lipid A + UDPglucose -> glucosyl-galactosyl-glucosyl-inner core oligosaccharide lipid A + H+ + UDP  (cytosol)

17. glucosyltransferase III (LPS core synthesis) (GLCTR3), EC 2.4.1.-
   glucosyl-galactosyl-glucosyl-inner core oligosaccharide lipid A + UDPglucose -> glucosyl-glucosyl-galactosyl-glucosyl-inner core oligosaccharide lipid A + H+ + UDP  (cytosol)

18. heptosyltransferase IV (LPS core synthesis) (HEPT4), EC 2.4.1.56
   ADP-L-glycero-D-manno-heptose + glucosyl-glucosyl-galactosyl-glucosyl-inner core oligosaccharide lipid A -> ADP + core oligosaccharide lipid A + H+  (cytosol)

19. 3-deoxy-D-manno-octulosonic acid transferase (MOAT), EC 2.4.99.12
   CMP-3-deoxy-D-manno-octulosonate + 2,3,23-Tetrakis(beta-hydroxymyristoyl)-D-glucosaminyl-1,6-beta-D-glucosamine 1,4-bisphosphate -> CMP + H+ + KDO-lipid IV(A)  (cytosol)

20. sedoheptulose 7-phosphate isomerase (reversible) (S7PIr), EC 5.3.1.-
   Sedoheptulose 7-phosphate <-> D-Glycero-D-manno-heptose 7-phosphate  (cytosol)

21. D-glycero-D-manno-heptose 7-phosphate kinase (GMHEPK), EC 2.7.1.167, 2.7.7.70
   ATP + D-Glycero-D-manno-heptose 7-phosphate -> ADP + D-Glycero-D-manno-heptose 1,7-bisphosphate + H+  (cytosol)

22. D-glycero-D-manno-heptose 1,7-bisphosphate phosphatase (GMHEPPA), EC 3.1.3.82, 3.1.3.83
   D-Glycero-D-manno-heptose 1,7-bisphosphate + H2O -> D-Glycero-D-manno-heptose 1-phosphate + phosphate  (cytosol)
   Genes: Yersinia_enterocolitica_FORC_002__.RAST.CDS.3461

23. D-glycero-D-manno-hepose 1-phosphate adenyltransferase (GMHEPAT), EC 2.7.1.167, 2.7.7.70
   ATP + D-Glycero-D-manno-heptose 1-phosphate + H+ -> ADP-D-glycero-D-manno-heptose + Diphosphate  (cytosol)

24. ADP-D-glycero-D-manno-heptose epimerase (AGMHE), EC 5.1.3.20
   ADP-D-glycero-D-manno-heptose -> ADP-L-glycero-D-manno-heptose  (cytosol)
   Genes: Yersinia_enterocolitica_FORC_002__.RAST.CDS.68

25. dTDP-4-dehydrorhamnose reductase, reversible (TDPDRRr), EC 1.1.1.133
   dTDP-4-dehydro-6-deoxy-L-mannose(2-) + H+ + NADPH <-> dTDP-L-rhamnose + NADP+  (cytosol)
   Genes: Yersinia_enterocolitica_FORC_002__.RAST.CDS.4274

26. UDP-3-O-acetylglucosamine deacetylase (UHGADA), EC 3.5.1.108
   H2O + UDP-3-O-(3-hydroxytetradecanoyl)-N-acetylglucosamine -> Acetate + UDP-3-O-(3-hydroxytetradecanoyl)-D-glucosamine  (cytosol)
   Genes: Yersinia_enterocolitica_FORC_002__.RAST.CDS.724

27. UDP-3-O-(3-hydroxymyristoyl)glucosamine acyltransferase (U23GAAT), EC 2.3.1.191
   (R)-3-Hydroxytetradecanoyl-[acyl-carrier protein] + UDP-3-O-(3-hydroxytetradecanoyl)-D-glucosamine -> acyl carrier protein + H+ + UDP-2,3-bis(3-hydroxytetradecanoyl)glucosamine  (cytosol)
   Genes: Yersinia_enterocolitica_FORC_002__.RAST.CDS.3484

28. Lipid A disaccaride synthase (LPADSS), EC 2.4.1.182
   2,3-Bis(3-hydroxytetradecanoyl)-beta-D-glucosaminyl 1-phosphate + UDP-2,3-bis(3-hydroxytetradecanoyl)glucosamine -> H+ + Lipid A Disaccharide + UDP  (cytosol)
   Genes: Yersinia_enterocolitica_FORC_002__.RAST.CDS.3481

29. Tetraacyldisaccharide 4kinase (TDSK), EC 2.7.1.130
   ATP + Lipid A Disaccharide -> ADP + H+ + 2,3,23-Tetrakis(beta-hydroxymyristoyl)-D-glucosaminyl-1,6-beta-D-glucosamine 1,4-bisphosphate  (cytosol)
   Genes: Yersinia_enterocolitica_FORC_002__.RAST.CDS.2727

30. UDP-sugar hydrolase (USHD), EC 3.6.1.45
   H2O + UDP-2,3-bis(3-hydroxytetradecanoyl)glucosamine -> 2 H+ + 2,3-Bis(3-hydroxytetradecanoyl)-beta-D-glucosaminyl 1-phosphate + UMP  (cytosol)
   Genes: Yersinia_enterocolitica_FORC_002__.RAST.CDS.1153